One subsystem of model_Enovogranatense_root (Grupo-de-Diseno-de-Productos-y-Procesos/GEMs-E.-novogranatense), a genome-scale metabolic model of an organism or community that the file does not name: 14 reactions and 13 genes.
The model file names no subsystems; reactions are grouped by the subsystem or pathway that their identifiers have in BiGG, VMH, KEGG or MetaCyc, so a group may be only a fragment of its pathway.

1. 5,6,7,8-Tetrahydrofolate:NADP+ oxidoreductase, EC 1.5.1.3
   NADP + Tetrahydrofolate <=> NADPH + H+ + Dihydrofolate  (cytosol)
   Genes: KAJ8763448.1
   Rhea 15012, 15011; KEGG R00939; MetaNetX MNXR139012

2. 5,6,7,8-Tetrahydrofolate:NADP+ oxidoreductase, EC 1.5.1.3
   NADP + Tetrahydrofolate <=> NADPH + H+ + Dihydrofolate  (m0)
   Genes: KAJ8763448.1
   Rhea 15012, 15011; KEGG R00939; MetaNetX MNXR139012

3. Formate:tetrahydrofolate ligase (ADP-forming), EC 6.3.4.3
   ATP + Formate + Tetrahydrofolate <=> ADP + Phosphate + 10-Formyltetrahydrofolate  (cytosol)
   Genes: KAJ8759970.1
   KEGG R00943; MetaNetX MNXR139016

4. 5,10-Methenyltetrahydrofolate 5-hydrolase(decyclizing), EC 3.5.4.9
   H2O + 5-10-Methenyltetrahydrofolate <=> H+ + 10-Formyltetrahydrofolate  (cytosol)
   Genes: KAJ8753257.1 or KAJ8768252.1
   Rhea 23703; KEGG R01655; MetaNetX MNXR101748

5. 5,10-methylenetetrahydrofolate:NADP+ oxidoreductase, EC 1.5.1.5
   NADP + 5-10-Methylenetetrahydrofolate <=> NADPH + 5-10-Methenyltetrahydrofolate  (d0)
   Genes: KAJ8759970.1
   Rhea 22815; KEGG R01220; MetaNetX MNXR101749, MNXR141865

6. 5,10-Methenyltetrahydrofolate 5-hydrolase(decyclizing), EC 3.5.4.9
   H2O + 5-10-Methenyltetrahydrofolate <=> H+ + 10-Formyltetrahydrofolate  (d0)
   Genes: KAJ8753257.1 or KAJ8768252.1
   Rhea 23703; KEGG R01655; MetaNetX MNXR101748

7. S-Aminomethyldihydrolipoylprotein:(6S)-tetrahydrofolate, EC 2.1.2.10
   H2O + 5-10-Methenyltetrahydrofolate <=> H+ + 5-Formyltetrahydrofolate  (d0)
   Genes: KAJ8761815.1
   KEGG R02300; MetaNetX MNXR99614

8. 5,10-methylenetetrahydrofolate:NADP+ oxidoreductase, EC 1.5.1.5
   NADP + 5-10-Methylenetetrahydrofolate <=> NADPH + 5-10-Methenyltetrahydrofolate  (m0)
   Genes: KAJ8759970.1
   Rhea 22815; KEGG R01220; MetaNetX MNXR101749, MNXR141865

9. 5,10-Methenyltetrahydrofolate 5-hydrolase(decyclizing), EC 3.5.4.9
   H2O + 5-10-Methenyltetrahydrofolate <=> H+ + 10-Formyltetrahydrofolate  (m0)
   Genes: KAJ8753257.1 or KAJ8768252.1
   Rhea 23703; KEGG R01655; MetaNetX MNXR101748

10. S-Aminomethyldihydrolipoylprotein:(6S)-tetrahydrofolate, EC 2.1.2.10
   H2O + 5-10-Methenyltetrahydrofolate <=> H+ + 5-Formyltetrahydrofolate  (m0)
   Genes: KAJ8761815.1
   KEGG R02300; MetaNetX MNXR99614

11. 5-Formyltetrahydrofolate cyclo-ligase (ADP-forming), EC 6.3.3.2
   ATP + 5-Formyltetrahydrofolate <=> ADP + Phosphate + 5-10-Methenyltetrahydrofolate  (m0)
   Genes: KAJ8748062.1 or KAJ8760934.1 or KAJ8761024.1 or KAJ8762747.1 or KAJ8762764.1 or KAJ8772160.1
   Rhea 10491; KEGG R02301; MetaNetX MNXR99668

12. 5-methyltetrahydrofolate:NAD+ oxidoreductase, EC 1.5.1.20
   NAD + 5-Methyltetrahydrofolate <=> NADH + H+ + 5-10-Methylenetetrahydrofolate  (cytosol)
   Genes: KAJ8755170.1 or KAJ8774127.1
   Rhea 19824; KEGG R07168; MetaNetX MNXR142121, MNXR101751

13. 5,10-methylenetetrahydrofolate:NADP+ oxidoreductase, EC 1.5.1.5
   NADP + 5-10-Methylenetetrahydrofolate <=> NADPH + 5-10-Methenyltetrahydrofolate  (cytosol)
   Genes: KAJ8759970.1
   Rhea 22815; KEGG R01220; MetaNetX MNXR101749, MNXR141865

14. S-Aminomethyldihydrolipoylprotein:(6S)-tetrahydrofolate, EC 2.1.2.10
   H2O + 5-10-Methenyltetrahydrofolate <=> H+ + 5-Formyltetrahydrofolate  (cytosol)
   Genes: KAJ8761815.1
   KEGG R02300; MetaNetX MNXR99614

Subsystem: One carbon pool by folate